gapfilled_cpd11461_c0 (C-CoMP-STC/GEM-mit1002): Biotin metabolism
Organism: an organism or community that the file does not name
7 reactions and 5 genes.
The model file names no subsystems; reactions are grouped by the subsystem or pathway that their identifiers have in BiGG, VMH, KEGG or MetaCyc, so a group may be only a fragment of its pathway.

1. Biotin:CoA ligase (AMP-forming), EC 6.2.1.11, 6.3.4.10, 6.3.4.11
   ATP + BIOT => PPi + Biotinyl-5-AMP  (cytosol)
   Genes: 3423

2. Biotinyl-5'-AMP:apo-[carboxylase] ligase (AMP-forming), EC 6.3.4.10, 6.3.4.11, 6.3.4.15
   Biotinyl-5-AMP + Apo-[carboxylase] <=> AMP + H+ + Holo-[carboxylase]  (cytosol)
   Genes: 3423

3. 6-Carboxyhexanoyl-CoA:L-alanine C-carboxyhexanoyltransferase (decarboxylating), EC 2.3.1.47
   L-Alanine + H+ + Pimeloyl-CoA => CoA + CO2 + 8-Amino-7-oxononanoate  (cytosol)
   Genes: 1336

4. S-Adenosyl-L-methionine:8-amino-7-oxononanoate aminotransferase, EC 2.6.1.62
   S-Adenosyl-L-methionine + 8-Amino-7-oxononanoate <=> 7-8-Diaminononanoate + S-Adenosyl-4-methylthio-2-oxobutanoate  (cytosol)
   Genes: 1334

5. 7,8-Diaminononanoate:carbon-dioxide cyclo-ligase, EC 6.3.3.3
   ATP + CO2 + 7-8-Diaminononanoate => ADP + Phosphate + 3 H+ + Dethiobiotin  (cytosol)
   Genes: 1338

6. pimelyl-[acyl-carrier protein] methyl ester hydrolase, EC 3.1.1.85
   H2O + O-[S-(6-methoxycarbonylhexanoyl)pantetheine-4'-phosphoryl]-L-serine(1-) residue <=> Methanol + 7-Hydroxy-7-oxoheptanoyl-[acyl-carrier protein]  (cytosol)
   Genes: 3895

7. RXN-11484, EC 2.3.1.47
   L-Alanine + H+ + 7-Hydroxy-7-oxoheptanoyl-[acyl-carrier protein] => CO2 + 8-Amino-7-oxononanoate + ACP  (cytosol)
   Genes: 1336